One subsystem of Male whole body metabolic reconstruction, Harvey. (Digital-Metabolic-Twin-Centre/gpuGEM), a genome-scale metabolic model of Homo sapiens: 47122 reactions and 439 genes (part 154 of 230).
The model file names no subsystems; reactions are grouped by the subsystem or pathway that their identifiers have in BiGG, VMH, KEGG or MetaCyc, so a group may be only a fragment of its pathway.

reaction | equation | compartment | EC | gene rule | PMID
Nkcells_ATPasel | Nkcells_h2o [cytosol] + Nkcells_atp [cytosol] → Nkcells_adp [cytosol] + Nkcells_pi [cytosol] + Nkcells_h [compartment l] | several | - | ((ATP6V0A4 and ATP6V0B and ATP6V0C and ATP6V0E1 and ATP6V0D2) or (ATP6V0A4 and ATP6V0B and ATP6V0C and ATP6V0E1 and ATP6V0D1) or (ATP6V0B and ATP6V0C and ATP6V0E1 and ATP6V0A1 and ATP6V0D2) or (ATP6V0B and ATP6V0C and ATP6V0E1 and ATP6V0A1 and ATP6V0D1) or (ATP6V0B and ATP6V0C and ATP6V0E1 and ATP6V0A4 and ATP6V0D2) or (ATP6V0B and ATP6V0C and ATP6V0E1 and TCIRG1 and ATP6V0D1) or (ATP6V0B and ATP6V0C and ATP6V0E1 and ATP6V0D2 and ATP6V0A4) or (ATP6V0B and ATP6V0C and ATP6V0E1 and ATP6V0D1 and ATP6V0A2) or (ATP6V0B and ATP6V0C and ATP6V0E1 and TCIRG1 and ATP6V0D2) or (ATP6V0B and ATP6V0C and ATP6V0E1 and ATP6V0A4 and ATP6V0D1) or (ATP6V0B and ATP6V0C and ATP6V0E1 and ATP6V0D2 and ATP6V0A2) or (ATP6V0B and ATP6V0C and ATP6V0E1 and ATP6V0D1 and ATP6V0A4) or (ATP6V0B and ATP6V0C and ATP6V0E1 and TCIRG1 and ATP6V0D2) or (ATP6V0B and ATP6V0C and ATP6V0E1 and TCIRG1 and ATP6V0D1)) and ((ATP6V1D and ATP6V1F and ATP6V1E1 and ATP6V1C2 and ATP6V1A and ATP6V1H and ATP6V1G1 and ATP6V1B2) or (ATP6V1D and ATP6V1F and ATP6V1G3 and ATP6V1C2 and ATP6V1B1 and ATP6V1E2 and ATP6V1H and ATP6V1A) or (ATP6V1D and ATP6V1H and ATP6V1F and ATP6V1G2 and ATP6V1E2 and ATP6V1A and ATP6V1B2 and ATP6V1C1) or (ATP6V1D and ATP6V1F and ATP6V1C2 and ATP6V1G2 and ATP6V1A and ATP6V1E2 and ATP6V1H and ATP6V1B2) or (ATP6V1D and ATP6V1F and ATP6V1G2 and ATP6V1H and ATP6V1E1 and ATP6V1C1 and ATP6V1A and ATP6V1B2) or (ATP6V1D and ATP6V1H and ATP6V1F and ATP6V1G2 and ATP6V1E1 and ATP6V1A and ATP6V1C1 and ATP6V1B2) or (ATP6V1D and ATP6V1H and ATP6V1F and ATP6V1G3 and ATP6V1E1 and ATP6V1B1 and ATP6V1A and ATP6V1C1) or (ATP6V1D and ATP6V1F and ATP6V1C2 and ATP6V1E2 and ATP6V1G3 and ATP6V1H and ATP6V1A and ATP6V1B2) or (ATP6V1D and ATP6V1F and ATP6V1G3 and ATP6V1E1 and ATP6V1B1 and ATP6V1A and ATP6V1H and ATP6V1C1) or (ATP6V1D and ATP6V1F and ATP6V1H and ATP6V1E1 and ATP6V1C2 and ATP6V1G2 and ATP6V1B1 and ATP6V1A) or (ATP6V1D and ATP6V1F and ATP6V1G2 and ATP6V1C1 and ATP6V1A and ATP6V1E2 and ATP6V1H and ATP6V1B2) or (ATP6V1D and ATP6V1H and ATP6V1F and ATP6V1A and ATP6V1E2 and ATP6V1G1 and ATP6V1C1 and ATP6V1B2) or (ATP6V1D and ATP6V1H and ATP6V1F and ATP6V1G2 and ATP6V1C2 and ATP6V1B1 and ATP6V1E2 and ATP6V1A) or (ATP6V1D and ATP6V1F and ATP6V1G2 and ATP6V1B1 and ATP6V1E1 and ATP6V1C1 and ATP6V1A and ATP6V1H) or (ATP6V1D and ATP6V1F and ATP6V1E2 and ATP6V1G3 and ATP6V1H and ATP6V1A and ATP6V1B2 and ATP6V1C1) or (ATP6V1D and ATP6V1H and ATP6V1F and ATP6V1G2 and ATP6V1E2 and ATP6V1C1 and ATP6V1A and ATP6V1B2) or (ATP6V1D and ATP6V1F and ATP6V1H and ATP6V1E1 and ATP6V1B1 and ATP6V1A and ATP6V1G3 and ATP6V1C1) or (ATP6V1D and ATP6V1H and ATP6V1F and ATP6V1G2 and ATP6V1E1 and ATP6V1C1 and ATP6V1B1 and ATP6V1A) or (ATP6V1D and ATP6V1F and ATP6V1E1 and ATP6V1A and ATP6V1H and ATP6V1G3 and ATP6V1C1 and ATP6V1B2) or (ATP6V1D and ATP6V1H and ATP6V1F and ATP6V1G2 and ATP6V1B1 and ATP6V1E2 and ATP6V1C1 and ATP6V1A) or (ATP6V1D and ATP6V1F and ATP6V1G2 and ATP6V1E2 and ATP6V1H and ATP6V1A and ATP6V1B2 and ATP6V1C1) or (ATP6V1D and ATP6V1H and ATP6V1F and ATP6V1B1 and ATP6V1A and ATP6V1E2 and ATP6V1G1 and ATP6V1C1) or (ATP6V1D and ATP6V1H and ATP6V1F and ATP6V1G2 and ATP6V1B1 and ATP6V1E2 and ATP6V1C1 and ATP6V1A) or (ATP6V1D and ATP6V1F and ATP6V1G3 and ATP6V1C2 and ATP6V1B1 and ATP6V1A and ATP6V1E2 and ATP6V1H) or (ATP6V1D and ATP6V1F and ATP6V1C2 and ATP6V1B1 and ATP6V1E2 and ATP6V1G3 and ATP6V1H and ATP6V1A) or (ATP6V1D and ATP6V1F and ATP6V1G2 and ATP6V1B1 and ATP6V1H and ATP6V1E1 and ATP6V1A and ATP6V1C1) or (ATP6V1D and ATP6V1H and ATP6V1F and ATP6V1G3 and ATP6V1E1 and ATP6V1C1 and ATP6V1A and ATP6V1B2) or (ATP6V1D and ATP6V1H and ATP6V1F and ATP6V1G3 and ATP6V1E2 and ATP6V1A and ATP6V1B2 and ATP6V1C1) or (ATP6V1D and ATP6V1F and ATP6V1G3 and ATP6V1E1 and ATP6V1A and ATP6V1H and ATP6V1C1 and ATP6V1B2) or (ATP6V1D and ATP6V1H and ATP6V1F and ATP6V1B1 and ATP6V1E2 and ATP6V1G3 and ATP6V1C1 and ATP6V1A) or (ATP6V1D and ATP6V1F and ATP6V1E2 and ATP6V1G3 and ATP6V1H and ATP6V1C1 and ATP6V1A and ATP6V1B2) or (ATP6V1D and ATP6V1F and ATP6V1C2 and ATP6V1G2 and ATP6V1B1 and ATP6V1E2 and ATP6V1H and ATP6V1A) or (ATP6V1D and ATP6V1H and ATP6V1F and ATP6V1G3 and ATP6V1E1 and ATP6V1C2 and ATP6V1A and ATP6V1B2) or (ATP6V1D and ATP6V1H and ATP6V1F and ATP6V1C2 and ATP6V1A and ATP6V1E2 and ATP6V1G1 and ATP6V1B2) or (ATP6V1D and ATP6V1F and ATP6V1C1 and ATP6V1G2 and ATP6V1A and ATP6V1E2 and ATP6V1H and ATP6V1B2) or (ATP6V1D and ATP6V1F and ATP6V1G3 and ATP6V1B1 and ATP6V1E2 and ATP6V1H and ATP6V1C1 and ATP6V1A) or (ATP6V1D and ATP6V1H and ATP6V1F and ATP6V1E1 and ATP6V1G2 and ATP6V1B1 and ATP6V1A and ATP6V1C1) or (ATP6V1D and ATP6V1F and ATP6V1H and ATP6V1G3 and ATP6V1E1 and ATP6V1C2 and ATP6V1A and ATP6V1B2) or (ATP6V1D and ATP6V1H and ATP6V1F and ATP6V1E1 and ATP6V1C1 and ATP6V1A and ATP6V1G3 and ATP6V1B2) or (ATP6V1D and ATP6V1H and ATP6V1F and ATP6V1G2 and ATP6V1E2 and ATP6V1C1 and ATP6V1A and ATP6V1B2) or (ATP6V1D and ATP6V1F and ATP6V1G2 and ATP6V1H and ATP6V1E1 and ATP6V1A and ATP6V1B2 and ATP6V1C1) or (ATP6V1D and ATP6V1F and ATP6V1G2 and ATP6V1E1 and ATP6V1C1 and ATP6V1A and ATP6V1H and ATP6V1B2) or (ATP6V1D and ATP6V1F and ATP6V1G2 and ATP6V1E2 and ATP6V1H and ATP6V1A and ATP6V1B2 and ATP6V1C1) or (ATP6V1D and ATP6V1F and ATP6V1G3 and ATP6V1E1 and ATP6V1C1 and ATP6V1A and ATP6V1H and ATP6V1B2) or (ATP6V1D and ATP6V1F and ATP6V1G3 and ATP6V1E2 and ATP6V1H and ATP6V1C1 and ATP6V1A and ATP6V1B2) or (ATP6V1D and ATP6V1F and ATP6V1E1 and ATP6V1C1 and ATP6V1A and ATP6V1H and ATP6V1G1 and ATP6V1B2) or (ATP6V1D and ATP6V1F and ATP6V1G2 and ATP6V1B1 and ATP6V1H and ATP6V1E1 and ATP6V1C1 and ATP6V1A) or (ATP6V1D and ATP6V1F and ATP6V1E1 and ATP6V1C2 and ATP6V1A and ATP6V1H and ATP6V1G3 and ATP6V1B2) or (ATP6V1D and ATP6V1H and ATP6V1F and ATP6V1E1 and ATP6V1C2 and ATP6V1A and ATP6V1G1 and ATP6V1B2) or (ATP6V1D and ATP6V1F and ATP6V1G3 and ATP6V1B1 and ATP6V1E2 and ATP6V1H and ATP6V1A and ATP6V1C1) or (ATP6V1D and ATP6V1F and ATP6V1H and ATP6V1G3 and ATP6V1E1 and ATP6V1B1 and ATP6V1A and ATP6V1C1) or (ATP6V1D and ATP6V1F and ATP6V1H and ATP6V1E1 and ATP6V1A and ATP6V1G3 and ATP6V1C1 and ATP6V1B2) or (ATP6V1D and ATP6V1F and ATP6V1A and ATP6V1E2 and ATP6V1H and ATP6V1G1 and ATP6V1C1 and ATP6V1B2) or (ATP6V1D and ATP6V1F and ATP6V1G2 and ATP6V1B1 and ATP6V1E2 and ATP6V1H and ATP6V1C1 and ATP6V1A) or (ATP6V1D and ATP6V1F and ATP6V1H and ATP6V1G3 and ATP6V1E1 and ATP6V1C1 and ATP6V1B1 and ATP6V1A) or (ATP6V1D and ATP6V1H and ATP6V1F and ATP6V1E1 and ATP6V1C2 and ATP6V1G2 and ATP6V1A and ATP6V1B2) or (ATP6V1D and ATP6V1F and ATP6V1G2 and ATP6V1B1 and ATP6V1H and ATP6V1E1 and ATP6V1A and ATP6V1C1) or (ATP6V1D and ATP6V1F and ATP6V1C2 and ATP6V1A and ATP6V1E2 and ATP6V1H and ATP6V1G1 and ATP6V1B2) or (ATP6V1D and ATP6V1H and ATP6V1F and ATP6V1E1 and ATP6V1C1 and ATP6V1A and ATP6V1G1 and ATP6V1B2) or (ATP6V1D and ATP6V1H and ATP6V1F and ATP6V1B1 and ATP6V1G3 and ATP6V1E1 and ATP6V1C1 and ATP6V1A) or (ATP6V1D and ATP6V1H and ATP6V1F and ATP6V1C1 and ATP6V1B1 and ATP6V1A and ATP6V1E2 and ATP6V1G1) or (ATP6V1D and ATP6V1F and ATP6V1E1 and ATP6V1C2 and ATP6V1B1 and ATP6V1A and ATP6V1H and ATP6V1G3) or (ATP6V1D and ATP6V1H and ATP6V1F and ATP6V1G2 and ATP6V1B1 and ATP6V1E2 and ATP6V1A and ATP6V1C1) or (ATP6V1D and ATP6V1H and ATP6V1F and ATP6V1C2 and ATP6V1B1 and ATP6V1A and ATP6V1E2 and ATP6V1G1) or (ATP6V1D and ATP6V1F and ATP6V1H and ATP6V1E1 and ATP6V1C2 and ATP6V1A and ATP6V1G3 and ATP6V1B2) or (ATP6V1D and ATP6V1F and ATP6V1C2 and ATP6V1A and ATP6V1E2 and ATP6V1H and ATP6V1G3 and ATP6V1B2) or (ATP6V1D and ATP6V1F and ATP6V1G2 and ATP6V1H and ATP6V1E1 and ATP6V1A and ATP6V1B2 and ATP6V1C1) or (ATP6V1D and ATP6V1F and ATP6V1G2 and ATP6V1H and ATP6V1E1 and ATP6V1C2 and ATP6V1A and ATP6V1B2) or (ATP6V1D and ATP6V1F and ATP6V1G3 and ATP6V1C2 and ATP6V1A and ATP6V1E2 and ATP6V1H and ATP6V1B2) or (ATP6V1D and ATP6V1F and ATP6V1E1 and ATP6V1C1 and ATP6V1A and ATP6V1H and ATP6V1G3 and ATP6V1B2) or (ATP6V1D and ATP6V1H and ATP6V1F and ATP6V1G3 and ATP6V1B1 and ATP6V1E2 and ATP6V1C1 and ATP6V1A) or (ATP6V1D and ATP6V1F and ATP6V1H and ATP6V1C2 and ATP6V1B1 and ATP6V1A and ATP6V1E2 and ATP6V1G1) or (ATP6V1D and ATP6V1H and ATP6V1F and ATP6V1E2 and ATP6V1G3 and ATP6V1A and ATP6V1B2 and ATP6V1C1) or (ATP6V1D and ATP6V1H and ATP6V1F and ATP6V1C2 and ATP6V1E2 and ATP6V1G3 and ATP6V1A and ATP6V1B2) or (ATP6V1D and ATP6V1F and ATP6V1B1 and ATP6V1G1 and ATP6V1H and ATP6V1E1 and ATP6V1C1 and ATP6V1A) or (ATP6V1D and ATP6V1H and ATP6V1F and ATP6V1E1 and ATP6V1C1 and ATP6V1B1 and ATP6V1A and ATP6V1G1) or (ATP6V1D and ATP6V1F and ATP6V1G2 and ATP6V1B1 and ATP6V1A and ATP6V1E2 and ATP6V1H and ATP6V1C1) or (ATP6V1D and ATP6V1F and ATP6V1H and ATP6V1G3 and ATP6V1E1 and ATP6V1C2 and ATP6V1B1 and ATP6V1A) or (ATP6V1D and ATP6V1F and ATP6V1B1 and ATP6V1G1 and ATP6V1H and ATP6V1E1 and ATP6V1A and ATP6V1C1) or (ATP6V1D and ATP6V1F and ATP6V1G1 and ATP6V1H and ATP6V1E1 and ATP6V1A and ATP6V1B2 and ATP6V1C1) or (ATP6V1D and ATP6V1F and ATP6V1E1 and ATP6V1C2 and ATP6V1B1 and ATP6V1A and ATP6V1H and ATP6V1G1) or (ATP6V1D and ATP6V1H and ATP6V1F and ATP6V1G2 and ATP6V1C2 and ATP6V1E2 and ATP6V1A and ATP6V1B2) or (ATP6V1D and ATP6V1F and ATP6V1E1 and ATP6V1C2 and ATP6V1G2 and ATP6V1B1 and ATP6V1A and ATP6V1H) or (ATP6V1D and ATP6V1F and ATP6V1B1 and ATP6V1E2 and ATP6V1G3 and ATP6V1H and ATP6V1A and ATP6V1C1) or (ATP6V1D and ATP6V1F and ATP6V1B1 and ATP6V1G3 and ATP6V1E1 and ATP6V1C1 and ATP6V1A and ATP6V1H) or (ATP6V1D and ATP6V1H and ATP6V1F and ATP6V1G3 and ATP6V1C2 and ATP6V1B1 and ATP6V1E2 and ATP6V1A) or (ATP6V1D and ATP6V1H and ATP6V1F and ATP6V1E1 and ATP6V1B1 and ATP6V1A and ATP6V1G3 and ATP6V1C1) or (ATP6V1D and ATP6V1H and ATP6V1F and ATP6V1G3 and ATP6V1E2 and ATP6V1C1 and ATP6V1A and ATP6V1B2) or (ATP6V1D and ATP6V1F and ATP6V1E1 and ATP6V1B1 and ATP6V1A and ATP6V1H and ATP6V1G1 and ATP6V1C1) or (ATP6V1D and ATP6V1F and ATP6V1G2 and ATP6V1C2 and ATP6V1B1 and ATP6V1E2 and ATP6V1H and ATP6V1A) or (ATP6V1D and ATP6V1F and ATP6V1H and ATP6V1E1 and ATP6V1C1 and ATP6V1A and ATP6V1G3 and ATP6V1B2) or (ATP6V1D and ATP6V1F and ATP6V1C2 and ATP6V1G2 and ATP6V1E2 and ATP6V1H and ATP6V1A and ATP6V1B2) or (ATP6V1D and ATP6V1F and ATP6V1G2 and ATP6V1B1 and ATP6V1E2 and ATP6V1H and ATP6V1A and ATP6V1C1) or (ATP6V1D and ATP6V1H and ATP6V1F and ATP6V1E1 and ATP6V1A and ATP6V1G1 and ATP6V1C1 and ATP6V1B2) or (ATP6V1D and ATP6V1F and ATP6V1G2 and ATP6V1B1 and ATP6V1A and ATP6V1E2 and ATP6V1H and ATP6V1C1) or (ATP6V1D and ATP6V1F and ATP6V1G2 and ATP6V1B1 and ATP6V1H and ATP6V1E1 and ATP6V1C1 and ATP6V1A) or (ATP6V1D and ATP6V1H and ATP6V1F and ATP6V1G2 and ATP6V1E1 and ATP6V1C1 and ATP6V1A and ATP6V1B2) or (ATP6V1D and ATP6V1F and ATP6V1G2 and ATP6V1H and ATP6V1E1 and ATP6V1C1 and ATP6V1A and ATP6V1B2) or (ATP6V1D and ATP6V1F and ATP6V1G3 and ATP6V1C1 and ATP6V1A and ATP6V1E2 and ATP6V1H and ATP6V1B2) or (ATP6V1D and ATP6V1H and ATP6V1F and ATP6V1G3 and ATP6V1E1 and ATP6V1A and ATP6V1C1 and ATP6V1B2) or (ATP6V1D and ATP6V1F and ATP6V1G2 and ATP6V1C2 and ATP6V1A and ATP6V1E2 and ATP6V1H and ATP6V1B2) or (ATP6V1D and ATP6V1F and ATP6V1G3 and ATP6V1E2 and ATP6V1H and ATP6V1A and ATP6V1B2 and ATP6V1C1) or (ATP6V1D and ATP6V1F and ATP6V1G2 and ATP6V1E1 and ATP6V1A and ATP6V1H and ATP6V1B2 and ATP6V1C1) or (ATP6V1D and ATP6V1F and ATP6V1G2 and ATP6V1B1 and ATP6V1E1 and ATP6V1A and ATP6V1H and ATP6V1C1) or (ATP6V1D and ATP6V1F and ATP6V1H and ATP6V1C2 and ATP6V1A and ATP6V1E2 and ATP6V1G1 and ATP6V1B2) or (ATP6V1D and ATP6V1F and ATP6V1G3 and ATP6V1C1 and ATP6V1B1 and ATP6V1A and ATP6V1E2 and ATP6V1H) or (ATP6V1D and ATP6V1H and ATP6V1F and ATP6V1G2 and ATP6V1B1 and ATP6V1E2 and ATP6V1A and ATP6V1C1) or (ATP6V1D and ATP6V1F and ATP6V1G3 and ATP6V1A and ATP6V1E2 and ATP6V1H and ATP6V1C1 and ATP6V1B2) or (ATP6V1D and ATP6V1F and ATP6V1G3 and ATP6V1E1 and ATP6V1C1 and ATP6V1B1 and ATP6V1A and ATP6V1H) or (ATP6V1D and ATP6V1H and ATP6V1F and ATP6V1G3 and ATP6V1E1 and ATP6V1C2 and ATP6V1B1 and ATP6V1A) or (ATP6V1D and ATP6V1F and ATP6V1H and ATP6V1G3 and ATP6V1E1 and ATP6V1A and ATP6V1C1 and ATP6V1B2) or (ATP6V1D and ATP6V1H and ATP6V1F and ATP6V1G2 and ATP6V1E2 and ATP6V1A and ATP6V1B2 and ATP6V1C1) or (ATP6V1D and ATP6V1F and ATP6V1H and ATP6V1B1 and ATP6V1A and ATP6V1E2 and ATP6V1G1 and ATP6V1C1) or (ATP6V1D and ATP6V1F and ATP6V1H and ATP6V1G3 and ATP6V1E1 and ATP6V1C1 and ATP6V1A and ATP6V1B2) or (ATP6V1D and ATP6V1F and ATP6V1E1 and ATP6V1C2 and ATP6V1G2 and ATP6V1A and ATP6V1H and ATP6V1B2) or (ATP6V1D and ATP6V1F and ATP6V1C1 and ATP6V1G2 and ATP6V1B1 and ATP6V1A and ATP6V1E2 and ATP6V1H) or (ATP6V1D and ATP6V1H and ATP6V1F and ATP6V1G3 and ATP6V1C2 and ATP6V1E2 and ATP6V1A and ATP6V1B2) or (ATP6V1D and ATP6V1F and ATP6V1H and ATP6V1E1 and ATP6V1C2 and ATP6V1B1 and ATP6V1A and ATP6V1G3) or (ATP6V1D and ATP6V1H and ATP6V1F and ATP6V1E1 and ATP6V1C2 and ATP6V1B1 and ATP6V1A and ATP6V1G1) or (ATP6V1D and ATP6V1F and ATP6V1C1 and ATP6V1A and ATP6V1E2 and ATP6V1H and ATP6V1G3 and ATP6V1B2) or (ATP6V1D and ATP6V1F and ATP6V1E1 and ATP6V1A and ATP6V1H and ATP6V1G1 and ATP6V1C1 and ATP6V1B2) or (ATP6V1D and ATP6V1H and ATP6V1F and ATP6V1G2 and ATP6V1E1 and ATP6V1B1 and ATP6V1A and ATP6V1C1) or (ATP6V1D and ATP6V1F and ATP6V1G2 and ATP6V1H and ATP6V1E1 and ATP6V1C2 and ATP6V1B1 and ATP6V1A) or (ATP6V1D and ATP6V1F and ATP6V1C1 and ATP6V1A and ATP6V1E2 and ATP6V1H and ATP6V1G1 and ATP6V1B2) or (ATP6V1D and ATP6V1F and ATP6V1B1 and ATP6V1A and ATP6V1E2 and ATP6V1H and ATP6V1G1 and ATP6V1C1) or (ATP6V1D and ATP6V1F and ATP6V1G2 and ATP6V1E2 and ATP6V1H and ATP6V1C1 and ATP6V1A and ATP6V1B2) or (ATP6V1D and ATP6V1H and ATP6V1F and ATP6V1E1 and ATP6V1C2 and ATP6V1G2 and ATP6V1B1 and ATP6V1A) or (ATP6V1D and ATP6V1H and ATP6V1F and ATP6V1E2 and ATP6V1G3 and ATP6V1C1 and ATP6V1A and ATP6V1B2) or (ATP6V1D and ATP6V1F and ATP6V1E1 and ATP6V1B1 and ATP6V1A and ATP6V1H and ATP6V1G3 and ATP6V1C1) or (ATP6V1D and ATP6V1H and ATP6V1F and ATP6V1C1 and ATP6V1A and ATP6V1E2 and ATP6V1G1 and ATP6V1B2) or (ATP6V1D and ATP6V1F and ATP6V1G2 and ATP6V1E1 and ATP6V1C1 and ATP6V1A and ATP6V1H and ATP6V1B2) or (ATP6V1D and ATP6V1F and ATP6V1G1 and ATP6V1H and ATP6V1E1 and ATP6V1C1 and ATP6V1A and ATP6V1B2) or (ATP6V1D and ATP6V1H and ATP6V1F and ATP6V1E1 and ATP6V1C1 and ATP6V1G2 and ATP6V1B1 and ATP6V1A) or (ATP6V1D and ATP6V1F and ATP6V1G3 and ATP6V1B1 and ATP6V1A and ATP6V1E2 and ATP6V1H and ATP6V1C1) or (ATP6V1D and ATP6V1F and ATP6V1G3 and ATP6V1E1 and ATP6V1C2 and ATP6V1A and ATP6V1H and ATP6V1B2) or (ATP6V1D and ATP6V1F and ATP6V1G2 and ATP6V1A and ATP6V1E2 and ATP6V1H and ATP6V1C1 and ATP6V1B2) or (ATP6V1D and ATP6V1F and ATP6V1G2 and ATP6V1C2 and ATP6V1E2 and ATP6V1H and ATP6V1A and ATP6V1B2) or (ATP6V1D and ATP6V1F and ATP6V1H and ATP6V1C1 and ATP6V1B1 and ATP6V1A and ATP6V1E2 and ATP6V1G1) or (ATP6V1D and ATP6V1H and ATP6V1F and ATP6V1E1 and ATP6V1C2 and ATP6V1A and ATP6V1G3 and ATP6V1B2) or (ATP6V1D and ATP6V1H and ATP6V1F and ATP6V1C2 and ATP6V1G2 and ATP6V1B1 and ATP6V1E2 and ATP6V1A) or (ATP6V1D and ATP6V1F and ATP6V1G2 and ATP6V1E1 and ATP6V1A and ATP6V1H and ATP6V1B2 and ATP6V1C1) or (ATP6V1D and ATP6V1F and ATP6V1G2 and ATP6V1C2 and ATP6V1B1 and ATP6V1A and ATP6V1E2 and ATP6V1H) or (ATP6V1D and ATP6V1F and ATP6V1H and ATP6V1E1 and ATP6V1C2 and ATP6V1A and ATP6V1G1 and ATP6V1B2) or (ATP6V1D and ATP6V1F and ATP6V1C2 and ATP6V1G2 and ATP6V1B1 and ATP6V1A and ATP6V1E2 and ATP6V1H) or (ATP6V1D and ATP6V1H and ATP6V1F and ATP6V1C2 and ATP6V1G2 and ATP6V1E2 and ATP6V1A and ATP6V1B2) or (ATP6V1D and ATP6V1F and ATP6V1B1 and ATP6V1E2 and ATP6V1G3 and ATP6V1H and ATP6V1C1 and ATP6V1A) or (ATP6V1D and ATP6V1F and ATP6V1H and ATP6V1E1 and ATP6V1C2 and ATP6V1G2 and ATP6V1A and ATP6V1B2) or (ATP6V1D and ATP6V1F and ATP6V1G2 and ATP6V1E1 and ATP6V1C2 and ATP6V1B1 and ATP6V1A and ATP6V1H) or (ATP6V1D and ATP6V1H and ATP6V1F and ATP6V1E1 and ATP6V1C1 and ATP6V1G2 and ATP6V1A and ATP6V1B2) or (ATP6V1D and ATP6V1F and ATP6V1H and ATP6V1A and ATP6V1E2 and ATP6V1G1 and ATP6V1C1 and ATP6V1B2) or (ATP6V1D and ATP6V1F and ATP6V1G2 and ATP6V1E2 and ATP6V1H and ATP6V1C1 and ATP6V1A and ATP6V1B2) or (ATP6V1D and ATP6V1F and ATP6V1G2 and ATP6V1B1 and ATP6V1E2 and ATP6V1H and ATP6V1A and ATP6V1C1) or (ATP6V1D and ATP6V1F and ATP6V1G2 and ATP6V1B1 and ATP6V1E2 and ATP6V1H and ATP6V1C1 and ATP6V1A) or (ATP6V1D and ATP6V1F and ATP6V1C1 and ATP6V1B1 and ATP6V1A and ATP6V1E2 and ATP6V1H and ATP6V1G3) or (ATP6V1D and ATP6V1F and ATP6V1G2 and ATP6V1E1 and ATP6V1C2 and ATP6V1A and ATP6V1H and ATP6V1B2) or (ATP6V1D and ATP6V1F and ATP6V1H and ATP6V1C1 and ATP6V1A and ATP6V1E2 and ATP6V1G1 and ATP6V1B2) or (ATP6V1D and ATP6V1F and ATP6V1G3 and ATP6V1C2 and ATP6V1E2 and ATP6V1H and ATP6V1A and ATP6V1B2) or (ATP6V1D and ATP6V1F and ATP6V1C1 and ATP6V1B1 and ATP6V1A and ATP6V1E2 and ATP6V1H and ATP6V1G1) or (ATP6V1D and ATP6V1F and ATP6V1E1 and ATP6V1C1 and ATP6V1B1 and ATP6V1A and ATP6V1H and ATP6V1G1) or (ATP6V1D and ATP6V1H and ATP6V1F and ATP6V1G2 and ATP6V1E1 and ATP6V1C2 and ATP6V1B1 and ATP6V1A) or (ATP6V1D and ATP6V1F and ATP6V1C2 and ATP6V1B1 and ATP6V1A and ATP6V1E2 and ATP6V1H and ATP6V1G1) or (ATP6V1D and ATP6V1F and ATP6V1G3 and ATP6V1E1 and ATP6V1C2 and ATP6V1B1 and ATP6V1A and ATP6V1H) or (ATP6V1D and ATP6V1F and ATP6V1G2 and ATP6V1B1 and ATP6V1E1 and ATP6V1A and ATP6V1H and ATP6V1C1) or (ATP6V1D and ATP6V1H and ATP6V1F and ATP6V1E1 and ATP6V1G2 and ATP6V1A and ATP6V1C1 and ATP6V1B2) or (ATP6V1D and ATP6V1H and ATP6V1F and ATP6V1B1 and ATP6V1E2 and ATP6V1G3 and ATP6V1A and ATP6V1C1) or (ATP6V1D and ATP6V1F and ATP6V1G2 and ATP6V1A and ATP6V1E2 and ATP6V1H and ATP6V1C1 and ATP6V1B2) or (ATP6V1D and ATP6V1H and ATP6V1F and ATP6V1C2 and ATP6V1B1 and ATP6V1E2 and ATP6V1G3 and ATP6V1A) or (ATP6V1D and ATP6V1H and ATP6V1F and ATP6V1G3 and ATP6V1B1 and ATP6V1E2 and ATP6V1A and ATP6V1C1) or (ATP6V1D and ATP6V1F and ATP6V1A and ATP6V1E2 and ATP6V1H and ATP6V1G3 and ATP6V1C1 and ATP6V1B2) or (ATP6V1D and ATP6V1F and ATP6V1G2 and ATP6V1C1 and ATP6V1B1 and ATP6V1A and ATP6V1E2 and ATP6V1H) or (ATP6V1D and ATP6V1H and ATP6V1F and ATP6V1E1 and ATP6V1C2 and ATP6V1B1 and ATP6V1A and ATP6V1G3) or (ATP6V1D and ATP6V1H and ATP6V1F and ATP6V1E1 and ATP6V1B1 and ATP6V1A and ATP6V1G1 and ATP6V1C1) or (ATP6V1D and ATP6V1H and ATP6V1F and ATP6V1E1 and ATP6V1A and ATP6V1G3 and ATP6V1C1 and ATP6V1B2) or (ATP6V1D and ATP6V1F and ATP6V1H and ATP6V1E1 and ATP6V1C2 and ATP6V1B1 and ATP6V1A and ATP6V1G1) or (ATP6V1D and ATP6V1F and ATP6V1B1 and ATP6V1A and ATP6V1E2 and ATP6V1H and ATP6V1G3 and ATP6V1C1) or (ATP6V1D and ATP6V1F and ATP6V1C2 and ATP6V1B1 and ATP6V1A and ATP6V1E2 and ATP6V1H and ATP6V1G3) or (ATP6V1D and ATP6V1H and ATP6V1F and ATP6V1G3 and ATP6V1E1 and ATP6V1C1 and ATP6V1B1 and ATP6V1A) or (ATP6V1D and ATP6V1F and ATP6V1G2 and ATP6V1B1 and ATP6V1E1 and ATP6V1C1 and ATP6V1A and ATP6V1H) or (ATP6V1D and ATP6V1H and ATP6V1F and ATP6V1G2 and ATP6V1E1 and ATP6V1C2 and ATP6V1A and ATP6V1B2) or (ATP6V1D and ATP6V1F and ATP6V1B1 and ATP6V1G3 and ATP6V1H and ATP6V1E1 and ATP6V1C1 and ATP6V1A)) | -
Nkcells_ACNAMlt | Nkcells_h [cytosol] + Nkcells_acnam [cytosol] ⇌ Nkcells_h [compartment l] + Nkcells_acnam [compartment l] | several | - | SLC17A5 | -
Nkcells_GLCURtly | Nkcells_h [cytosol] + Nkcells_glcur [cytosol] ⇌ Nkcells_h [compartment l] + Nkcells_glcur [compartment l] | several | - | SLC17A5 | -
Nkcells_IDOURtly | Nkcells_h [cytosol] + Nkcells_idour [cytosol] ⇌ Nkcells_h [compartment l] + Nkcells_idour [compartment l] | several | - | SLC17A5 | -
Nkcells_MALtm | Nkcells_pi [mitochondrion] + Nkcells_mal_L [cytosol] ⇌ Nkcells_pi [cytosol] + Nkcells_mal_L [mitochondrion] | several | - | SLC25A10 | -
Nkcells_AKGMALtm | Nkcells_akg [mitochondrion] + Nkcells_mal_L [cytosol] ⇌ Nkcells_akg [cytosol] + Nkcells_mal_L [mitochondrion] | several | - | SLC25A11 or SLC25A10 | -
Nkcells_2OXOADPTm | Nkcells_akg [mitochondrion] + Nkcells_2oxoadp [cytosol] ⇌ Nkcells_akg [cytosol] + Nkcells_2oxoadp [mitochondrion] | several | - | SLC25A21 | -
Nkcells_r2373 | Nkcells_akg [cytosol] + Nkcells_cit [mitochondrion] ⇌ Nkcells_akg [mitochondrion] + Nkcells_cit [cytosol] | several | - | SLC25A1 | -
Nkcells_r1147 | Nkcells_akg [cytosol] + Nkcells_icit [mitochondrion] ⇌ Nkcells_akg [mitochondrion] + Nkcells_icit [cytosol] | several | - | SLC25A1 | -
Nkcells_r0917 | Nkcells_cit [cytosol] + Nkcells_icit [mitochondrion] ⇌ Nkcells_cit [mitochondrion] + Nkcells_icit [cytosol] | several | - | SLC25A1 | -
Nkcells_r1088 | Nkcells_h [extracellular space] + Nkcells_cit [extracellular space] ⇌ Nkcells_h [cytosol] + Nkcells_cit [cytosol] | several | - | - | -
Nkcells_3MOBt2im | Nkcells_h [cytosol] + Nkcells_3mob [cytosol] → Nkcells_h [mitochondrion] + Nkcells_3mob [mitochondrion] | several | - | - | -
Nkcells_ARGtm | Nkcells_h [mitochondrion] + Nkcells_arg_L [cytosol] ⇌ Nkcells_h [cytosol] + Nkcells_arg_L [mitochondrion] | several | - | SLC25A2 or SLC25A15 | -
Nkcells_4MOPt2im | Nkcells_h [cytosol] + Nkcells_4mop [cytosol] → Nkcells_h [mitochondrion] + Nkcells_4mop [mitochondrion] | several | - | - | -
Nkcells_GLUt2m | Nkcells_h [cytosol] + Nkcells_glu_L [cytosol] ⇌ Nkcells_h [mitochondrion] + Nkcells_glu_L [mitochondrion] | several | - | SLC25A18 or SLC25A12 or SLC25A22 or SLC25A13 | -
Nkcells_34HPLtm | Nkcells_h [cytosol] + Nkcells_34hpl [cytosol] ⇌ Nkcells_h [mitochondrion] + Nkcells_34hpl [mitochondrion] | several | - | - | -
Nkcells_PHPYRtm | Nkcells_h [mitochondrion] + Nkcells_phpyr [mitochondrion] ⇌ Nkcells_h [cytosol] + Nkcells_phpyr [cytosol] | several | - | MPC1 and MPC2 | -
Nkcells_ACt2r | Nkcells_h [extracellular space] + Nkcells_ac [extracellular space] ⇌ Nkcells_h [cytosol] + Nkcells_ac [cytosol] | several | - | - | -
Nkcells_ACtg | Nkcells_ac [cytosol] ⇌ Nkcells_ac [Golgi apparatus] | several | - | - | -
Nkcells_r2112 | Nkcells_ac [extracellular space] + Nkcells_lac_L [cytosol] ⇌ Nkcells_ac [cytosol] + Nkcells_lac_L [extracellular space] | several | - | SLC16A1 | -
Nkcells_r2128 | Nkcells_retn [cytosol] + Nkcells_lac_L [extracellular space] ⇌ Nkcells_retn [extracellular space] + Nkcells_lac_L [cytosol] | several | - | SLC16A1 | -
Nkcells_r2516 | Nkcells_h [compartment x] + Nkcells_lac_L [compartment x] ⇌ Nkcells_h [cytosol] + Nkcells_lac_L [cytosol] | several | - | SLC16A1 | -
Nkcells_FE2tm | Nkcells_h [cytosol] + Nkcells_fe2 [cytosol] → Nkcells_h [mitochondrion] + Nkcells_fe2 [mitochondrion] | several | - | - | -
Nkcells_HMR_7757 | Nkcells_h [cytosol] + Nkcells_succoa [cytosol] ⇌ Nkcells_h [mitochondrion] + Nkcells_succoa [mitochondrion] | several | - | DBI | -
Nkcells_NADH2_u10m | 5 Nkcells_h [mitochondrion] + Nkcells_nadh [mitochondrion] + Nkcells_q10 [mitochondrion] → Nkcells_nad [mitochondrion] + Nkcells_q10h2 [mitochondrion] + 4 Nkcells_h [compartment i] | several | - | (NDUFB9 and NDUFS2 and NDUFS1 and NDUFA6 and NDUFA12 and NDUFB3 and NDUFB4 and NDUFS6 and NDUFC2 and NDUFA3 and NDUFA1 and NDUFS7 and NDUFS8 and NDUFB6 and NDUFC1 and NDUFA10 and NDUFS5 and NDUFB10 and MT-ND3 and TUSC3 and NDUFS3 and MT-ND6 and MT-ND4L and NDUFB1 and NDUFA7 and NDUFV1 and NDUFA5 and MT-ND4 and COXFA4 and NDUFA13 and NDUFB8 and NDUFA9 and NDUFA11 and NDUFB5 and NDUFS4 and NDUFB7 and MT-ND2 and NDUFA2 and NDUFA8 and NDUFB2 and MT-ND1 and NDUFV3 and NDUFAB1 and NDUFV2 and MT-ND5) or (NDUFB9 and NDUFS2 and NDUFS1 and NDUFA12 and NDUFA6 and NDUFB3 and NDUFB4 and NDUFS6 and NDUFA3 and NDUFC2 and NDUFA1 and NDUFS7 and NDUFS8 and TUSC3 and NDUFC1 and NDUFV3 and NDUFA10 and NDUFS5 and NDUFB10 and MT-ND3 and NDUFS3 and MT-ND6 and NDUFB6 and MT-ND4L and NDUFB1 and NDUFA7 and NDUFA5 and NDUFV1 and MT-ND4 and COXFA4 and NDUFA13 and NDUFB8 and NDUFA9 and NDUFA11 and NDUFB5 and NDUFS4 and MT-ND2 and NDUFB7 and NDUFA2 and NDUFA8 and NDUFB2 and NDUFAB1 and MT-ND1 and MT-ND5 and NDUFV2) or (NDUFB9 and NDUFS2 and NDUFS1 and NDUFA12 and NDUFA6 and NDUFB3 and NDUFB4 and NDUFS6 and NDUFC2 and NDUFA3 and NDUFS7 and NDUFA1 and NDUFS8 and TUSC3 and NDUFB6 and NDUFC1 and NDUFA10 and NDUFS5 and NDUFB10 and MT-ND3 and NDUFS3 and MT-ND6 and MT-ND4L and NDUFB1 and NDUFA7 and NDUFA5 and NDUFV1 and MT-ND4 and COXFA4 and NDUFA13 and NDUFB8 and NDUFA9 and NDUFB5 and NDUFA11 and NDUFS4 and MT-ND2 and NDUFB7 and NDUFA2 and NDUFA8 and NDUFB2 and NDUFV3 and NDUFAB1 and MT-ND1 and MT-ND5 and NDUFV2) or (NDUFB9 and NDUFS2 and NDUFS1 and NDUFA6 and NDUFA12 and NDUFB3 and NDUFB4 and NDUFS6 and NDUFC2 and NDUFA3 and NDUFS7 and NDUFA1 and NDUFS8 and NDUFC1 and NDUFA10 and NDUFS5 and MT-ND3 and NDUFB10 and NDUFS3 and TUSC3 and MT-ND6 and NDUFB6 and MT-ND4L and NDUFB1 and NDUFA7 and NDUFV1 and NDUFA5 and MT-ND4 and COXFA4 and NDUFA13 and NDUFB8 and NDUFA9 and NDUFB5 and NDUFA11 and NDUFS4 and NDUFB7 and MT-ND2 and NDUFA2 and NDUFA8 and NDUFB2 and NDUFAB1 and MT-ND1 and NDUFV3 and NDUFV2 and MT-ND5) or (NDUFB9 and NDUFS2 and NDUFS1 and NDUFA12 and NDUFA6 and NDUFB3 and NDUFB4 and NDUFS6 and NDUFA3 and NDUFC2 and NDUFA1 and NDUFS7 and NDUFS8 and NDUFC1 and NDUFV3 and NDUFA10 and NDUFS5 and NDUFB10 and MT-ND3 and NDUFS3 and TUSC3 and MT-ND6 and MT-ND4L and NDUFB6 and NDUFB1 and NDUFA7 and NDUFV1 and NDUFA5 and MT-ND4 and COXFA4 and NDUFA13 and NDUFB8 and NDUFA9 and NDUFA11 and NDUFB5 and NDUFS4 and NDUFB7 and MT-ND2 and NDUFA2 and NDUFA8 and NDUFB2 and NDUFAB1 and MT-ND1 and MT-ND5 and NDUFV2) or (NDUFB9 and NDUFS2 and NDUFS1 and NDUFA12 and NDUFA6 and NDUFB3 and NDUFB4 and NDUFS6 and NDUFA3 and NDUFC2 and NDUFS7 and NDUFA1 and NDUFS8 and NDUFB6 and NDUFC1 and NDUFV3 and NDUFA10 and NDUFS5 and MT-ND3 and NDUFB10 and NDUFS3 and TUSC3 and MT-ND6 and MT-ND4L and NDUFB1 and NDUFA7 and NDUFV1 and NDUFA5 and MT-ND4 and COXFA4 and NDUFA13 and NDUFB8 and NDUFA9 and NDUFA11 and NDUFB5 and NDUFS4 and NDUFB7 and MT-ND2 and NDUFA2 and NDUFA8 and NDUFB2 and MT-ND1 and NDUFAB1 and NDUFV2 and MT-ND5) or (NDUFB9 and NDUFS2 and NDUFS1 and NDUFA6 and NDUFA12 and NDUFB3 and NDUFB4 and NDUFS6 and NDUFC2 and NDUFA3 and NDUFA1 and NDUFS7 and NDUFS8 and TUSC3 and NDUFC1 and NDUFA10 and NDUFS5 and MT-ND3 and NDUFB10 and NDUFS3 and MT-ND6 and NDUFB6 and MT-ND4L and NDUFB1 and NDUFA7 and NDUFV1 and NDUFA5 and MT-ND4 and COXFA4 and NDUFA13 and NDUFB8 and NDUFA9 and NDUFB5 and NDUFA11 and NDUFS4 and NDUFB7 and MT-ND2 and NDUFA2 and NDUFA8 and NDUFB2 and MT-ND1 and NDUFV3 and NDUFAB1 and MT-ND5 and NDUFV2) or (NDUFB9 and NDUFS2 and NDUFS1 and NDUFA6 and NDUFA12 and NDUFB3 and NDUFB4 and NDUFS6 and NDUFC2 and NDUFA3 and NDUFS7 and NDUFA1 and NDUFS8 and TUSC3 and NDUFB6 and NDUFC1 and NDUFV3 and NDUFA10 and NDUFS5 and MT-ND3 and NDUFB10 and NDUFS3 and MT-ND6 and MT-ND4L and NDUFB1 and NDUFA7 and NDUFA5 and NDUFV1 and MT-ND4 and COXFA4 and NDUFA13 and NDUFB8 and NDUFA9 and NDUFB5 and NDUFA11 and NDUFS4 and NDUFB7 and MT-ND2 and NDUFA2 and NDUFA8 and NDUFB2 and NDUFAB1 and MT-ND1 and MT-ND5 and NDUFV2 and NDUFB11) | -
Nkcells_q10h2tc | Nkcells_q10h2 [mitochondrion] ⇌ Nkcells_q10h2 [cytosol] | several | - | - | -
Nkcells_Q10H2e | Nkcells_q10h2 [cytosol] ⇌ Nkcells_q10h2 [extracellular space] | several | - | - | -
Nkcells_Htg | Nkcells_h [Golgi apparatus] ⇌ Nkcells_h [cytosol] | several | - | - | -
Nkcells_Htr | Nkcells_h [cytosol] ⇌ Nkcells_h [endoplasmic reticulum] | several | - | - | -
Nkcells_Htx | Nkcells_h [cytosol] ⇌ Nkcells_h [compartment x] | several | - | - | -
Nkcells_PYRt2p | Nkcells_h [cytosol] + Nkcells_pyr [cytosol] ⇌ Nkcells_h [compartment x] + Nkcells_pyr [compartment x] | several | - | SLC16A1 or SLC16A7 | -
Nkcells_PYRt2m | Nkcells_h [cytosol] + Nkcells_pyr [cytosol] → Nkcells_h [mitochondrion] + Nkcells_pyr [mitochondrion] | several | - | SLC16A1 | -
Nkcells_THD1m | Nkcells_nadp [mitochondrion] + Nkcells_h [cytosol] + Nkcells_nadh [mitochondrion] → Nkcells_h [mitochondrion] + Nkcells_nadph [mitochondrion] + Nkcells_nad [mitochondrion] | several | - | NNT or NNT | -
Nkcells_r1455 | Nkcells_h [cytosol] + Nkcells_phe_L [cytosol] → Nkcells_h [mitochondrion] + Nkcells_phe_L [mitochondrion] | several | - | - | -
Nkcells_r2411 | Nkcells_h [cytosol] + Nkcells_arg_L [cytosol] + Nkcells_citr_L [mitochondrion] → Nkcells_h [mitochondrion] + Nkcells_arg_L [mitochondrion] + Nkcells_citr_L [cytosol] | several | - | SLC25A2 | -
Nkcells_CITRtm | Nkcells_citr_L [mitochondrion] ⇌ Nkcells_citr_L [cytosol] | several | - | SLC25A2 or SLC25A15 | -
Nkcells_r0817 | Nkcells_citr_L [extracellular space] ⇌ Nkcells_citr_L [cytosol] | several | - | SLC7A2 | -
Nkcells_DOPAENT4tc | Nkcells_h [extracellular space] + Nkcells_dopa [extracellular space] ⇌ Nkcells_h [cytosol] + Nkcells_dopa [cytosol] | several | - | SLC29A4 | -
Nkcells_r2494 | Nkcells_hco3 [extracellular space] + Nkcells_dopa [cytosol] + Nkcells_HC02199 [extracellular space] → Nkcells_hco3 [cytosol] + Nkcells_dopa [extracellular space] + Nkcells_HC02199 [cytosol] | several | - | SLCO1A2 | -
Nkcells_r2242 | Nkcells_hco3 [cytosol] + Nkcells_leuktrA4 [extracellular space] + Nkcells_HC02199 [cytosol] → Nkcells_hco3 [extracellular space] + Nkcells_leuktrA4 [cytosol] + Nkcells_HC02199 [extracellular space] | several | - | SLCO1B1 | -
Nkcells_r2488 | Nkcells_hco3 [extracellular space] + Nkcells_srtn [cytosol] + Nkcells_HC02199 [extracellular space] → Nkcells_hco3 [cytosol] + Nkcells_srtn [extracellular space] + Nkcells_HC02199 [cytosol] | several | - | SLCO1A2 | -
Nkcells_CLHCO3tex2 | Nkcells_hco3 [cytosol] + 2 Nkcells_cl [extracellular space] → Nkcells_hco3 [extracellular space] + 2 Nkcells_cl [cytosol] | several | - | SLC26A6 or SLC26A6 or SLC26A6 | -
Nkcells_HCO3_CLt | Nkcells_hco3 [extracellular space] + Nkcells_cl [cytosol] ⇌ Nkcells_hco3 [cytosol] + Nkcells_cl [extracellular space] | several | - | SLC4A2 or SLC4A9 or SLC4A1 or SLC4A3 or SLC4A3 | -
Nkcells_PROIMINOtc | 2 Nkcells_na1 [extracellular space] + Nkcells_cl [extracellular space] + Nkcells_pro_L [extracellular space] → 2 Nkcells_na1 [cytosol] + Nkcells_cl [cytosol] + Nkcells_pro_L [cytosol] | several | - | SLC6A20 and CLTRN | -
Nkcells_SO4CLtex2 | Nkcells_cl [cytosol] + 2 Nkcells_so4 [extracellular space] → Nkcells_cl [extracellular space] + 2 Nkcells_so4 [cytosol] | several | - | SLC26A6 or SLC26A6 or SLC26A6 | -
Nkcells_CLCFTRte | Nkcells_cl [cytosol] ⇌ Nkcells_cl [extracellular space] | several | - | CFTR | -
Nkcells_SO4tl | Nkcells_so4 [compartment l] ⇌ Nkcells_so4 [cytosol] | several | - | - | -
Nkcells_HC00900t2 | Nkcells_so4 [extracellular space] + Nkcells_HC00900 [cytosol] ⇌ Nkcells_so4 [cytosol] + Nkcells_HC00900 [extracellular space] | several | - | - | -
Nkcells_FATP1t | Nkcells_na1 [cytosol] + Nkcells_hdca [cytosol] ⇌ Nkcells_na1 [extracellular space] + Nkcells_hdca [extracellular space] | several | - | SLC27A1 or SLC27A4 or SLC27A1 or SLC27A3 | -
Nkcells_HDCAtr | Nkcells_hdca [extracellular space] ⇌ Nkcells_hdca [cytosol] | several | - | SLC27A5 | -
Nkcells_r2508 | Nkcells_crn [endoplasmic reticulum] + Nkcells_hdca [cytosol] ⇌ Nkcells_crn [cytosol] + Nkcells_hdca [endoplasmic reticulum] | several | - | - | -
Nkcells_CRNt | Nkcells_crn [extracellular space] ⇌ Nkcells_crn [cytosol] | several | - | SLC22A5 | -
Nkcells_r0995 | Nkcells_crn [cytosol] + Nkcells_acrn [endoplasmic reticulum] ⇌ Nkcells_acrn [cytosol] + Nkcells_crn [endoplasmic reticulum] | several | - | SLC25A20 | -
Nkcells_r2433 | Nkcells_acrn [cytosol] + Nkcells_crn [mitochondrion] ⇌ Nkcells_acrn [mitochondrion] + Nkcells_crn [cytosol] | several | - | SLC25A20 | -
Nkcells_r1005 | Nkcells_crn [cytosol] + Nkcells_HC10859 [mitochondrion] ⇌ Nkcells_crn [mitochondrion] + Nkcells_HC10859 [cytosol] | several | - | - | -
Nkcells_HMR_2673 | Nkcells_crn [mitochondrion] + Nkcells_lneldccrn [cytosol] ⇌ Nkcells_crn [cytosol] + Nkcells_lneldccrn [mitochondrion] | several | - | SLC22A9 or SLC22A1 or SLC25A20 or SLC25A29 or SLC22A4 | -
Nkcells_r1008 | Nkcells_crn [cytosol] + Nkcells_arachdcrn [compartment x] → Nkcells_arachdcrn [cytosol] + Nkcells_crn [compartment x] | several | - | - | -
Nkcells_HMR_2757 | Nkcells_crn [cytosol] + Nkcells_arachdcrn [mitochondrion] ⇌ Nkcells_crn [mitochondrion] + Nkcells_arachdcrn [cytosol] | several | - | SLC22A9 or SLC22A1 or SLC25A20 or SLC25A29 or SLC22A4 | -
Nkcells_C204CRNt | Nkcells_arachdcrn [cytosol] ⇌ Nkcells_arachdcrn [mitochondrion] | several | - | SLC25A20 | -
Nkcells_HMR_2748 | Nkcells_crn [cytosol] + Nkcells_lnlncgcrn [mitochondrion] ⇌ Nkcells_crn [mitochondrion] + Nkcells_lnlncgcrn [cytosol] | several | - | SLC22A9 or SLC22A1 or SLC25A20 or SLC25A29 or SLC22A4 | -
Nkcells_r1400 | Nkcells_crn [mitochondrion] + Nkcells_ppcoa [cytosol] ⇌ Nkcells_crn [cytosol] + Nkcells_ppcoa [mitochondrion] | several | - | - | -
Nkcells_r2507 | Nkcells_arachd [cytosol] + Nkcells_crn [endoplasmic reticulum] ⇌ Nkcells_crn [cytosol] + Nkcells_arachd [endoplasmic reticulum] | several | - | - | -
Nkcells_ARACHDtr | Nkcells_arachd [cytosol] ⇌ Nkcells_arachd [endoplasmic reticulum] | several | - | - | -
Nkcells_LNELDCCRNt | Nkcells_lneldccrn [cytosol] ⇌ Nkcells_lneldccrn [mitochondrion] | several | - | SLC25A20 | -
Nkcells_ACRNte | Nkcells_na1 [cytosol] + Nkcells_acrn [cytosol] ⇌ Nkcells_na1 [extracellular space] + Nkcells_acrn [extracellular space] | several | - | SLC22A5 | -
Nkcells_ARGt4 | Nkcells_na1 [extracellular space] + Nkcells_arg_L [extracellular space] → Nkcells_na1 [cytosol] + Nkcells_arg_L [cytosol] | several | - | SLC6A14 | -
Nkcells_ARGtD | Nkcells_arg_L [extracellular space] ⇌ Nkcells_arg_L [cytosol] | several | - | SLC7A1 or SLC7A2 or SLC7A3 | -
Nkcells_FATP5t | Nkcells_na1 [cytosol] + Nkcells_arachd [cytosol] ⇌ Nkcells_na1 [extracellular space] + Nkcells_arachd [extracellular space] | several | - | SLC27A5 | -
Nkcells_FATP7t | Nkcells_na1 [cytosol] + Nkcells_crvnc [cytosol] ⇌ Nkcells_na1 [extracellular space] + Nkcells_crvnc [extracellular space] | several | - | SLC27A5 or SLC27A2 | -
Nkcells_INSTt4 | Nkcells_na1 [extracellular space] + Nkcells_inost [extracellular space] ⇌ Nkcells_na1 [cytosol] + Nkcells_inost [cytosol] | several | - | SLC5A3 | -
Nkcells_SRTNt6_2_r | 2 Nkcells_na1 [extracellular space] + 2 Nkcells_k [cytosol] + Nkcells_srtn [extracellular space] ⇌ 2 Nkcells_na1 [cytosol] + Nkcells_srtn [cytosol] + 2 Nkcells_k [extracellular space] | several | - | SLC6A4 | -
Nkcells_SUCCt4_2 | 2 Nkcells_na1 [extracellular space] + Nkcells_succ [extracellular space] ⇌ 2 Nkcells_na1 [cytosol] + Nkcells_succ [cytosol] | several | - | SLC13A2 | -
Nkcells_r0974 | Nkcells_na1 [extracellular space] + Nkcells_pnto_R [extracellular space] ⇌ Nkcells_na1 [cytosol] + Nkcells_pnto_R [cytosol] | several | - | - | -
Nkcells_5OXPROt | 2 Nkcells_na1 [extracellular space] + Nkcells_5oxpro [extracellular space] ⇌ 2 Nkcells_na1 [cytosol] + Nkcells_5oxpro [cytosol] | several | - | - | -
Nkcells_GALt4 | Nkcells_na1 [extracellular space] + Nkcells_gal [extracellular space] ⇌ Nkcells_na1 [cytosol] + Nkcells_gal [cytosol] | several | - | SLC5A2 or SLC5A9 or SLC5A10 | -
Nkcells_GALt2_2 | 2 Nkcells_h [extracellular space] + Nkcells_gal [extracellular space] ⇌ 2 Nkcells_h [cytosol] + Nkcells_gal [cytosol] | several | - | SLC5A1 | -
Nkcells_5AOPt | 2 Nkcells_h [cytosol] + Nkcells_5aop [cytosol] ⇌ 2 Nkcells_h [extracellular space] + Nkcells_5aop [extracellular space] | several | - | - | -
Nkcells_ACNAMt2 | Nkcells_h [extracellular space] + Nkcells_acnam [extracellular space] → Nkcells_h [cytosol] + Nkcells_acnam [cytosol] | several | - | - | -
Nkcells_ACNAMtr | Nkcells_acnam [cytosol] → Nkcells_acnam [extracellular space] | several | - | - | -
Nkcells_CYTDt2r | Nkcells_h [extracellular space] + Nkcells_cytd [extracellular space] ⇌ Nkcells_h [cytosol] + Nkcells_cytd [cytosol] | several | - | SLC28A3 | -
Nkcells_PIt6b | Nkcells_h [extracellular space] + Nkcells_pi [extracellular space] ⇌ Nkcells_h [cytosol] + Nkcells_pi [cytosol] | several | - | - | -
Nkcells_THMDt2r | Nkcells_h [extracellular space] + Nkcells_thymd [extracellular space] ⇌ Nkcells_h [cytosol] + Nkcells_thymd [cytosol] | several | - | SLC28A3 | -
Nkcells_PYRt2r | Nkcells_h [extracellular space] + Nkcells_pyr [extracellular space] ⇌ Nkcells_h [cytosol] + Nkcells_pyr [cytosol] | several | - | SLC16A3 or SLC16A7 or SLC16A1 | -
Nkcells_THEXDDtm | Nkcells_h [cytosol] + Nkcells_thexdd [mitochondrion] → Nkcells_h [mitochondrion] + Nkcells_thexdd [cytosol] | several | - | UCP1 | -
Nkcells_THEXDDte | Nkcells_h2o [cytosol] + Nkcells_atp [cytosol] + Nkcells_thexdd [cytosol] → Nkcells_h [cytosol] + Nkcells_adp [cytosol] + Nkcells_pi [cytosol] + Nkcells_thexdd [extracellular space] | several | - | - | -
Nkcells_HMR_1095 | Nkcells_h [cytosol] ⇌ Nkcells_h [nucleus] | several | - | - | -
Nkcells_GLCt2_2 | 2 Nkcells_h [extracellular space] + Nkcells_glc_D [extracellular space] ⇌ 2 Nkcells_h [cytosol] + Nkcells_glc_D [cytosol] | several | - | SLC5A1 | -
Nkcells_GLCter | Nkcells_glc_D [cytosol] ⇌ Nkcells_glc_D [endoplasmic reticulum] | several | - | - | -
Nkcells_GLCMter | Nkcells_glc_D [endoplasmic reticulum] → Nkcells_glc_D [extracellular space] | several | - | - | -
Nkcells_r1454 | Nkcells_h [cytosol] + Nkcells_2obut [mitochondrion] → Nkcells_h [mitochondrion] + Nkcells_2obut [cytosol] | several | - | SLC16A7 or SLC16A1 | -
Nkcells_HMR_5101 | Nkcells_h [cytosol] + Nkcells_gln_L [cytosol] → Nkcells_h [mitochondrion] + Nkcells_gln_L [mitochondrion] | several | - | - | -
Nkcells_FOLTle | Nkcells_h [extracellular space] + Nkcells_fol [extracellular space] ⇌ Nkcells_h [cytosol] + Nkcells_fol [cytosol] | several | - | SLC46A1 | -
Nkcells_GLYt2r | Nkcells_h [extracellular space] + Nkcells_gly [extracellular space] ⇌ Nkcells_h [cytosol] + Nkcells_gly [cytosol] | several | - | SLC36A2 or SLC36A1 | -
Nkcells_GLYtm | Nkcells_gly [cytosol] ⇌ Nkcells_gly [mitochondrion] | several | - | - | -
Nkcells_r1546 | Nkcells_met_L [cytosol] + Nkcells_gly [extracellular space] ⇌ Nkcells_gly [cytosol] + Nkcells_met_L [extracellular space] | several | - | SLC7A5 | -

Subsystem: Transport